Cardiolipin Biosynthesis CL(22:5(4Z,7Z,10Z,13Z,16Z)/14:0/22:6(4Z,7Z,10Z,13Z,16Z,19Z)/20:2(11Z,14Z)) (SMP0308457)

Organism: Mus musculus
Category: Metabolite Pathway / Metabolic

Description
Cardiolipin (CL) is an important component of the inner mitochondrial membrane where it constitutes about 20% of the total lipid composition. It is essential for the optimal function of numerous enzymes that are involved in mitochondrial energy metabolism (Wikipedia). Cardiolipin biosynthesis occurs mainly in the mitochondria, but there also exists an alternative synthesis route for CDP-diacylglycerol that takes place in the endoplasmic reticulum. This second route may supplement this pathway. All membrane-localized enzymes are coloured dark green in the image. First, dihydroxyacetone phosphate (or glycerone phosphate) from glycolysis is used by the cytosolic enzyme glycerol-3-phosphate dehydrogenase [NAD(+)] to synthesize sn-glycerol 3-phosphate. Second, the mitochondrial outer membrane enzyme glycerol-3-phosphate acyltransferase esterifies an acyl-group to the sn-1 position of sn-glycerol 3-phosphate to form 1-acyl-sn-glycerol 3-phosphate (lysophosphatidic acid or LPA). Third, the enzyme 1-acyl-sn-glycerol-3-phosphate acyltransferase converts LPA into phosphatidic acid (PA or 1,2-diacyl-sn-glycerol 3-phosphate) by esterifying an acyl-group to the sn-2 position of the glycerol backbone. PA is then transferred to the inner mitochondrial membrane to continue cardiolipin synthesis. Fourth, magnesium-dependent phosphatidate cytidylyltransferase catalyzes the conversion of PA into CDP-diacylglycerol. Fifth, CDP-diacylglycerol--glycerol-3-phosphate 3-phosphatidyltransferase synthesizes phosphatidylglycerophosphate (PGP). Sixth, phosphatidylglycerophosphatase and protein-tyrosine phosphatase dephosphorylates PGP to form phosphatidylglycerol (PG). Last, cardiolipin synthase catalyzes the synthesis of cardiolipin by transferring a phosphatidyl group from a second CDP-diacylglycerol to PG. It requires a divalent metal cation cofactor.

Reactions among these elements
1. Dihydroxyacetone phosphate + NADH => Glycerol 3-phosphate + NAD; enzyme: Glycerol-3-phosphate dehydrogenase [NAD(+)], cytoplasmic (Gpd1)
2. Osbondoyl-CoA + Glycerol 3-phosphate => Coenzyme A + LysoPA(22:5(4Z,7Z,10Z,13Z,16Z)/0:0); enzyme: Glycerol-3-phosphate acyltransferase (Gpam)

Proteins
Glycerol-3-phosphate dehydrogenase [NAD(+)], cytoplasmic (Gpd1, P13707); Glycerol-3-phosphate dehydrogenase [NAD(+)], cytoplasmic (Gpd1, Q5DTS5); 1-Acyl-sn-glycerol-3-phosphate acyltransferase epsilon (Agpat5, Q9D1E8); 1-acyl-sn-glycerol-3-phosphate acyltransferase epsilon (Agpat5, Q8CGN6); Phosphatidate cytidylyltransferase 2 (Cds2, Q99L43); Phosphatidate cytidylyltransferase 2 (Cds2, Q6NSU1); CDP-diacylglycerol--glycerol-3-phosphate 3-phosphatidyltransferase, mitochondrial (Pgs1, Q8BHF7); CDP-diacylglycerol--glycerol-3-phosphate 3-phosphatidyltransferase, mitochondrial (Pgs1, Q8R4R7); Phosphatidylglycerophosphatase and protein-tyrosine phosphatase 1 (Ptpmt1, Q66GT5); Phosphatidylglycerophosphatase and protein-tyrosine phosphatase 1 (Ptpmt1, Q9D622); Glycerol-3-phosphate acyltransferase; Cardiolipin synthase

Genes in the diagram
Gpam, Crls1

Metabolites
CDP-DG(22:6(4Z,7Z,10Z,13Z,16Z,19Z)/20:2(11Z,14Z)); Coenzyme A; Cytidine monophosphate; Cytidine triphosphate; Dihydroxyacetone phosphate; Glycerol 3-phosphate; Hydrogen Ion; LysoPA(22:5(4Z,7Z,10Z,13Z,16Z)/0:0); NAD; NADH; Osbondoyl-CoA; PA(22:5(4Z,7Z,10Z,13Z,16Z)/14:0); PG(16:0/16:0); Phosphate; Pyrophosphate; Tetradecanoyl-CoA ; Water

References
PMID 3027100, PMID 3755721, PMID 3015943, PMID 1721057, PMID 16682971, PMID 16141072